Fluorobenzoate degradation - Cellvibrio sp. KY-GH-1
KEGG pathway ceg00364
Organism: Cellvibrio sp. KY-GH-1 (Prokaryotes > Bacteria > other Gammaproteobacteria > Cellvibrio)
Projected from a reference pathway through KEGG orthologs, so not all of it need apply to this organism.
Class: Metabolism > Xenobiotics biodegradation and metabolism

Reactions:
- 5-Fluoromuconolactone => 2-Maleylacetate. 5-Fluoromuconolactone + H2O <=> 2-Maleylacetate + Hydrofluoric acid (R08120, EC 3.1.1.45). Catalysed by carboxymethylenebutenolidase: D0C16_00480, D0C16_03415.
- 4-Fluoromuconolactone => 2-Maleylacetate. 4-Fluoromuconolactone + H2O <=> 2-Maleylacetate + Hydrofluoric acid (R08121, EC 3.1.1.45). Catalysed by carboxymethylenebutenolidase: D0C16_00480, D0C16_03415.
